AGORA 1.03 Aeromonas caviae Ae398: Peptide metabolism
Organism: Aeromonas caviae Ae398
18 reactions and 8 genes.

1. Hydrolysis of L-alanyl-L-aspartate
   L-alanyl-L-aspartate + H2O <=> L-alanine + L-aspartate(1-)  (cytosol)
   Genes: g.3542.peg.37 or (g.3542.peg.1860 or g.3542.peg.3966) or g.3542.peg.1567 or g.3542.peg.2944 or (g.3542.peg.2012 or g.3542.peg.2180) or g.3542.peg.1808

2. Hydrolysis of L-alanyl-L-glutamine
   L-alanyl-L-glutamine + H2O <=> L-alanine + L-glutamine  (cytosol)
   Genes: g.3542.peg.37 or (g.3542.peg.3966 or g.3542.peg.1860) or g.3542.peg.1567 or g.3542.peg.2944 or (g.3542.peg.2012 or g.3542.peg.2180) or g.3542.peg.1808

3. Hydrolysis of L-alanyl-L-glutamate
   L-alanyl-L-glutamate + H2O <=> L-alanine + L-glutamate(1-)  (cytosol)
   Genes: g.3542.peg.37 or (g.3542.peg.1860 or g.3542.peg.3966) or g.3542.peg.1567 or g.3542.peg.2944 or (g.3542.peg.2180 or g.3542.peg.2012) or g.3542.peg.1808

4. Hydrolysis of L-alanylglycine
   L-alanylglycine + H2O <=> L-alanine + Glycine  (cytosol)
   Genes: g.3542.peg.37 or (g.3542.peg.3966 or g.3542.peg.1860) or g.3542.peg.1567 or g.3542.peg.2944 or (g.3542.peg.2012 or g.3542.peg.2180) or g.3542.peg.1808

5. Hydrolysis of L-alanyl-L-histidine
   L-alanyl-L-histidine + H2O <=> L-alanine + L-histidine  (cytosol)
   Genes: g.3542.peg.37 or (g.3542.peg.1860 or g.3542.peg.3966) or g.3542.peg.1567 or g.3542.peg.2944 or (g.3542.peg.2180 or g.3542.peg.2012) or g.3542.peg.1808

6. Hydrolysis of L-alanyl-L-leucine
   L-alanyl-L-leucine + H2O <=> L-alanine + L-leucine  (cytosol)
   Genes: g.3542.peg.37 or (g.3542.peg.1860 or g.3542.peg.3966) or g.3542.peg.1567 or g.3542.peg.2944 or (g.3542.peg.2180 or g.3542.peg.2012) or g.3542.peg.1808

7. Hydrolysis of L-alanyl-L-threonine
   L-alanyl-L-threonine + H2O <=> L-alanine + L-threonine  (cytosol)
   Genes: g.3542.peg.37 or (g.3542.peg.1860 or g.3542.peg.3966) or g.3542.peg.1567 or g.3542.peg.2944 or (g.3542.peg.2012 or g.3542.peg.2180) or g.3542.peg.1808

8. Hydrolysis of L-methionyl-L-alanine
   H2O + L-methionyl-L-alanine <=> L-alanine + L-methionine  (cytosol)
   Genes: g.3542.peg.37 or (g.3542.peg.3966 or g.3542.peg.1860) or g.3542.peg.1567 or g.3542.peg.2944 or (g.3542.peg.2180 or g.3542.peg.2012) or g.3542.peg.1808

9. Hydrolysis of Glycyl-L-methionine
   Glycyl-L-methionine + H2O <=> Glycine + L-methionine  (cytosol)
   Genes: g.3542.peg.37 or (g.3542.peg.1860 or g.3542.peg.3966) or g.3542.peg.1567 or g.3542.peg.2944 or (g.3542.peg.2180 or g.3542.peg.2012) or g.3542.peg.1808

10. Hydrolysis of Glycyl-L-asparagine
   Glycyl-L-asparagine + H2O <=> L-asparagine + Glycine  (cytosol)
   Genes: g.3542.peg.37 or (g.3542.peg.3966 or g.3542.peg.1860) or g.3542.peg.1567 or g.3542.peg.2944 or (g.3542.peg.2012 or g.3542.peg.2180) or g.3542.peg.1808

11. Hydrolysis of Glycyl-L-aspartate
   Glycyl-L-aspartate + H2O <=> L-aspartate(1-) + Glycine  (cytosol)
   Genes: g.3542.peg.37 or (g.3542.peg.3966 or g.3542.peg.1860) or g.3542.peg.1567 or g.3542.peg.2944 or (g.3542.peg.2012 or g.3542.peg.2180) or g.3542.peg.1808

12. Hydrolysis of Glycyl-L-glutamine
   Glycyl-L-glutamine + H2O <=> L-glutamine + Glycine  (cytosol)
   Genes: g.3542.peg.37 or (g.3542.peg.3966 or g.3542.peg.1860) or g.3542.peg.1567 or g.3542.peg.2944 or (g.3542.peg.2180 or g.3542.peg.2012) or g.3542.peg.1808

13. Hydrolysis of Glycyl-L-glutamate
   Glycyl-L-glutamate + H2O <=> L-glutamate(1-) + Glycine  (cytosol)
   Genes: g.3542.peg.37 or (g.3542.peg.3966 or g.3542.peg.1860) or g.3542.peg.1567 or g.3542.peg.2944 or (g.3542.peg.2012 or g.3542.peg.2180) or g.3542.peg.1808

14. Hydrolysis of Glycylleucine, EC 3.4.11.2
   Glycylleucine + H2O <=> Glycine + L-leucine  (cytosol)
   Genes: g.3542.peg.37 or (g.3542.peg.3966 or g.3542.peg.1860) or g.3542.peg.1567 or g.3542.peg.2944 or (g.3542.peg.2180 or g.3542.peg.2012) or g.3542.peg.1808

15. Hydrolysis of Glycylphenylalanine, EC 3.4.11.2, 3.4.13
   Glycylphenylalanine + H2O <=> Glycine + L-phenylalanine  (cytosol)
   Genes: g.3542.peg.37 or (g.3542.peg.3966 or g.3542.peg.1860) or g.3542.peg.1567 or g.3542.peg.2944 or (g.3542.peg.2012 or g.3542.peg.2180) or g.3542.peg.1808

16. Hydrolysis of Prolylglycine, EC 3.4.13.18
   Glycylproline + H2O <=> Glycine + L-proline  (cytosol)
   Genes: g.3542.peg.37 or (g.3542.peg.3966 or g.3542.peg.1860) or g.3542.peg.1567 or g.3542.peg.2944 or (g.3542.peg.2180 or g.3542.peg.2012) or g.3542.peg.1808

17. Hydrolysis of Glycyl-L-tyrosine
   Glycyl-L-tyrosine + H2O <=> Glycine + L-tyrosine  (cytosol)
   Genes: g.3542.peg.37 or (g.3542.peg.3966 or g.3542.peg.1860) or g.3542.peg.1567 or g.3542.peg.2944 or (g.3542.peg.2012 or g.3542.peg.2180) or g.3542.peg.1808

18. Gly-Cys aminopeptidase
   Gly-Cys + H2O => L-cysteine + Glycine  (cytosol)
   Genes: g.3542.peg.37 or (g.3542.peg.1860 or g.3542.peg.3966) or g.3542.peg.1567 or g.3542.peg.2944 or (g.3542.peg.2012 or g.3542.peg.2180) or g.3542.peg.1808